PWY-8184 in an organism or community that the file does not name
Subsystem of C_beijerinckii_13821 (DriesClose/Validation-PaRMMoSaHN), a genome-scale metabolic model of an organism or community that the file does not name. It holds 4 reactions and 4 genes.

reaction | equation | compartment | EC | gene rule | PMID
L-Leucine:2-oxoglutarate aminotransferase | 2-Oxoglutarate + L-Leucine ⇌ L-Glutamate + 4MOP | cytosol | 2.6.1.42 | EGBHEG_18735 | -
L-Valine:2-oxoglutarate aminotransferase | 2-Oxoglutarate + L-Valine ⇌ L-Glutamate + 3-Methyl-2-oxobutanoate | cytosol | 2.6.1.42 | EGBHEG_18735 | -
L-Isoleucine:2-oxoglutarate aminotransferase | 2-Oxoglutarate + L-Isoleucine ⇌ L-Glutamate + 3MOP | cytosol | 2.6.1.42 | EGBHEG_18735 | -
2-oxobutanoate:ferredoxin 2-oxidoreductase (CoA-propionylating) | CoA + 2-Oxobutyrate + 2 Oxidizedferredoxin → H+ + CO2 + Propionyl-CoA + 2 Reducedferredoxin | cytosol | 1.2.7.1, 1.2.7.2 | EGBHEG_01145 or EGBHEG_12370 or EGBHEG_13010 | -